One subsystem of ArabidopsisCoreModel (emilpaulitz/PCM), a genome-scale metabolic model of an organism or community that the file does not name: 3 reactions and 10 genes.
The model file names no subsystems; reactions are grouped by the subsystem or pathway that their identifiers have in BiGG, VMH, KEGG or MetaCyc, so a group may be only a fragment of its pathway.

reaction | equation | compartment | EC | gene rule | PMID
cellulose synthase | H2O + UDP-Glucose -> Uridine diphosphate + Cellulose, 1 repeat units | cytosol | 2.4.1.12 | CESA1 or CESA2 or CESA3 or CESA4 or CESA5 or CESA6 or CESA7 or CESA8 or CESA9 or CESA10 | -
cellulose synthase | UDP-Glucose + Cellulose, 1 repeat units -> Uridine diphosphate + Cellulose, 2 repeat units | cytosol | 2.4.1.12 | CESA1 or CESA2 or CESA3 or CESA4 or CESA5 or CESA6 or CESA7 or CESA8 or CESA9 or CESA10 | -
cellulose synthase | UDP-Glucose + Cellulose, 2 repeat units -> Uridine diphosphate + Cellulose, 3 repeat units | cytosol | 2.4.1.12 | CESA1 or CESA2 or CESA3 or CESA4 or CESA5 or CESA6 or CESA7 or CESA8 or CESA9 or CESA10 | -

Genes: CESA1, CESA2, CESA3, CESA4, CESA5, CESA6, CESA7, CESA8, CESA9, CESA10

Subsystem: cellulose synthesis